One subsystem of testcomputeFluxSplitsData (opencobra/cobratoolbox), a genome-scale metabolic model of Homo sapiens: 13 reactions and 25 genes.

1. ATP-Citrate Lyase, EC 2.3.3.8
   ATP + CoA + Citrate => ADP + Orthophosphate + Acetyl Coenzyme A + Oxaloacetate  (cytosol)
   Genes: ACLY or ACLY
   Evidence: PMID 2295639
   Note: ATP dependent citrate lyase.  Reaction is reversible in KEGG (new EC 2.3.3.8) NCD

2. Malate Dehydrogenase, EC 1.1.1.37
   NAD+ + (S)-Malate <=> H+ + NADH + Oxaloacetate  (cytosol)
   Genes: MDH1B or MDH1
   Evidence: PMID 15565635, 9933076

3. Isocitrate Dehydrogenase (NAD+), EC 1.1.1.41
   NAD+ + Isocitric Acid => 2-Oxoglutarate + NADH + CO2  (mitochondrion)
   Genes: (IDH3G and IDH3B and IDH3A) or (IDH3B and IDH3G and IDH3A) or (IDH3B and IDH3G and IDH3A) or (IDH3B and IDH3G and IDH3A) or (IDH3G and IDH3A and IDH3B) or (IDH3G and IDH3A and IDH3B)
   Evidence: PMID 10601238, 14555658
   Note: The reaction may be reversible. Strathern shows the reactions as irreversible. IF. Biochemical, Genetic

4. 2-Oxoglutarate Dehydrogenase, EC 1.2.1.52, 1.2.4.2, 1.8.1.4
   2-Oxoglutarate + NAD+ + CoA => NADH + CO2 + Succinyl Coenzyme A  (mitochondrion)
   Genes: (OGDH and DLD and PDHX and DLST) or (OGDH and DLD and PDHX and DLST)
   Evidence: PMID 1542694
   Note: EC taken from Ligand TV. Genetic

5. Succinate- Coenzyme A Ligase (ADP-Forming), EC 6.2.1.5
   CoA + ATP + Succinate <=> ADP + Orthophosphate + Succinyl Coenzyme A  (mitochondrion)
   Genes: SUCLG1 and SUCLA2
   Evidence: PMID 9765291
   Note: MIPS: cofactor ATP IF changed EC from 6.2.1.4 to 6.2.1.5 - NCD

6. Isocitrate Dehydrogenase (NADP+), EC 1.1.1.42
   NADP+ + Isocitric Acid <=> NADPH + 2-Oxoglutarate + CO2  (mitochondrion)
   Genes: IDH2
   Evidence: PMID 12234803, 8187868
   Note: The reaction may be reversible. Strathern shows the reaction as irreversible. IF

7. L-Alanine:2-Oxoglutarate Aminotransferase, EC 2.6.1.2
   2-Oxoglutarate + L-Alanine => L-Glutamate + Pyruvate  (mitochondrion)
   Genes: GPT2 or GPT
   Evidence: PMID 15663181, 2088925, 454616

8. Succinate:Ubiquinone Oxidoreductase, EC 1.3.5.1
   Ubiquinone-10 + Succinate => Ubiquinol-10 + Fumarate  (mitochondrion)
   Genes: SDHA and SDHB and SDHC and SDHD
   Evidence: PMID 2843227

9. Fumarase, Mitochondrial, EC 4.2.1.2
   H2O + Fumarate <=> (S)-Malate  (mitochondrion)
   Genes: FH
   Evidence: PMID 16774737, 17111171, 17111172
   Note: IF. Biochemical

10. Malate Dehydrogenase, Mitochondrial, EC 1.1.1.37
   NAD+ + (S)-Malate <=> H+ + NADH + Oxaloacetate  (mitochondrion)
   Genes: MDH2 or MDH1
   Evidence: PMID 15565635, 9933076
   Note: IF. Biochemical

11. Citrate Synthase, EC 2.3.3.1, 2.3.3.16, 2.3.3.3
   H2O + Acetyl Coenzyme A + Oxaloacetate => H+ + CoA + Citrate  (mitochondrion)
   Genes: CS or CS
   Evidence: PMID 16006620, 9933076
   Note: IF old EC number (4.1.3.7) is obsolete -- transferred to 2.3.3.1 NCD. Biochemical

12. Aconitase, EC 4.2.1.3
   Citrate <=> Isocitric Acid  (cytosol)
   Genes: IREB2 or ACO1
   Evidence: PMID 10419470, 17244191, 17244192
   Note: SMP. Biochemical

13. Isocitrate Dehydrogenase (NADP), EC 1.1.1.42
   NADP+ + Isocitric Acid => NADPH + 2-Oxoglutarate + CO2  (cytosol)
   Genes: IDH1
   Evidence: PMID 10521434
   Note: Two reactions (ICDH1 and ICDH2) for isocitrate dehydrogenase

Genes: ACLY, OGDH, DLD, PDHX, DLST, CS, FH, IDH3G, IDH3B, IDH3A, IDH1, IDH2, MDH2, MDH1, SUCLG1, SUCLA2, GPT2, GPT, SDHA, SDHB, SDHC, SDHD, IREB2, ACO1, MDH1B

Subsystem: Citric acid cycle